Oxidative Phosphorylation in an organism or community that the file does not name
Subsystem of NP_bin_25_pep (JianfengLiu1/Biohydrogen_GEMs_iMeta), a genome-scale metabolic model of an organism or community that the file does not name. It holds 11 reactions and 6 genes.
The model file names no subsystems; reactions are grouped by the subsystem or pathway that their identifiers have in BiGG, VMH, KEGG or MetaCyc, so a group may be only a fragment of its pathway.

- ADP [cytosol] + 4 H+ [periplasm] + Phosphate [cytosol] <=> ATP [cytosol] + H2O [cytosol] + 3 H+ [cytosol]. ATP synthase (four protons for one ATP) (periplasm) (EC 3.6.3.14), encoded by NP_bin_25_GM001547 or NP_bin_25_GM001548. MetaNetX MNXR96136.
- D-Lactate + Ubiquinone-8 => Pyruvate + Ubiquinol-8 in the cytosol. D-lactate dehydrogenase, no gene assigned. Rhea 29079, 29080; MetaNetX MNXR101039.
- NAD+ + NADPH => NADH + NADP+ in the cytosol. NAD transhydrogenase (EC 1.6.1.1, 1.6.1.2, 1.6.1.3), encoded by NP_bin_25_GM001176 or (NP_bin_25_GM001174 and NP_bin_25_GM001176). Rhea 11692, 11693; KEGG R00112; MetaNetX MNXR101898.
- ATP + Diphosphate => ADP + Inorganic triphosphate in the cytosol. Polyphosphate kinase, no gene assigned.
- 2 O2 + Ubiquinol-8 => 2 H+ + 2 Superoxide anion + Ubiquinone-8 in the cytosol. Quinol monooxygenase (Ubiquinol-8), no gene assigned. Rhea 29175, 29176; MetaNetX MNXR103392.
- 2 H+ [periplasm] + NADH [cytosol] + NADP+ [cytosol] => 2 H+ [cytosol] + NAD+ [cytosol] + NADPH [cytosol]. NAD(P) transhydrogenase (periplasm) (EC 1.6.1.1), encoded by NP_bin_25_GM001176 or (NP_bin_25_GM001174 and NP_bin_25_GM001176). MetaNetX MNXR104805.
- H+ + NADPH + Oxidized thioredoxin => NADP+ + Reduced thioredoxin in the cytosol. Thioredoxin reductase (NADPH) (EC 1.6.4.5, 1.8.1.9), no gene assigned. KEGG R02016; MetaNetX MNXR104766.
- H+ + Menaquinone 8 + NADH => Menaquinol 8 + NAD+ in the cytosol. NADH dehydrogenase (menaquinone-8 & 0 protons), encoded by NP_bin_25_GM001349. Rhea 29243, 29244; MetaNetX MNXR101863.
- 2 H+ [cytosol] + Menaquinol 8 [cytosol] + Nitrate [cytosol] => H2O [cytosol] + 2 H+ [periplasm] + Menaquinone 8 [cytosol] + Nitrite [cytosol]. Nitrate reductase (Menaquinol-8) (periplasm), no gene assigned. Rhea 29139, 29140; MetaNetX MNXR101988.
- H+ + Menaquinone 8 + NADPH => Menaquinol 8 + NADP+ in the cytosol. NADPH Quinone Reductase (Menaquinone-8), encoded by NP_bin_25_GM001349 or NP_bin_25_GM001901. Rhea 29115, 29116; MetaNetX MNXR101892.
- 4 H+ [cytosol] + Menaquinone 8 [cytosol] + NADH [cytosol] => 3 H+ [periplasm] + Menaquinol 8 [cytosol] + NAD+ [cytosol]. NADH dehydrogenase (menaquinone-8 & 3 protons) (periplasm) (EC 1.6.5.3), no gene assigned.